Cardiolipin Biosynthesis CL(14:0/14:0/16:0/24:1(11Z)) (PW008166)

Organism: Saccharomyces cerevisiae S288C
Source: YMDB

Reactions of these enzymes among the pathway's metabolites
1. PA(14:0/14:0) + hydron + Cytidine triphosphate => Pyrophosphate + CDP-DG(14:0/14:0); enzyme: Phosphatidate cytidylyltransferase (CDS1), Phosphatidate cytidylyltransferase, mitochondrial (TAM41)
2. CDP-DG(14:0/14:0) + Glycerol 3-phosphate => PGP(14:0/14:0) + hydron + Cytidine monophosphate; enzyme: CDP-diacylglycerol--glycerol-3-phosphate 3-phosphatidyltransferase (PGS1)
3. PGP(14:0/14:0) + water => phosphate + PG(14:0/14:0); enzyme: Phosphatidylglycerophosphatase GEP4, mitochondrial (GEP4)
4. PG(14:0/14:0) + CDP-DG(16:0/24:1(11Z)) => Cytidine monophosphate + Hydrogen Ion + CL(14:0/14:0/16:0/24:1(11Z)); enzyme: Cardiolipin synthase (CRD1)
5. CL(14:0/14:0/16:0/24:1(11Z)) => 1-MLCL(0:0/14:0/14:0/16:0); enzyme: Cld1p (N1P9W4)
6. 2-MLCL(14:0/14:0/16:0/0:0) => CL(14:0/14:0/16:0/24:1(11Z)); enzyme: Taz1p (N1NWI7)

Proteins
Probable 1-acyl-sn-glycerol-3-phosphate acyltransferase (SLC1, YDL052C, P33333); Glycerol-3-phosphate O-acyltransferase 1 (GPT1, YBL011W, P32784); Glycerol-3-phosphate O-acyltransferase 2 (GPT2, YKR067W, P36148); Lysophospholipid acyltransferase (ALE1, YOR175C, Q08548); CDP-diacylglycerol--glycerol-3-phosphate 3-phosphatidyltransferase (PGS1, YCL004W, P25578); Phosphatidate cytidylyltransferase (CDS1, YBR029C, P38221); Cardiolipin synthase (CRD1, YDL142C, Q07560); Lipase 5 (TGL5, YOR081C, Q12043); Lipase 4 (TGL4, YKR089C, P36165); Phosphatidylglycerophosphatase GEP4, mitochondrial (GEP4, YHR100C, P38812); Taz1p (N1NWI7); Cld1p (N1P9W4); Mitochondrial distribution and morphology protein 35 (MDM35, YKL053C-A, O60200); Mitochondrial distribution and morphology protein 10 (MDM10, YAL010C, P18409); Maintenance of mitochondrial morphology protein 1 (MMM1, YLL006W, P41800); Mitochondrial distribution and morphology protein 34 (MDM34, YGL219C, P53083); Phosphatidate cytidylyltransferase, mitochondrial (TAM41, YGR046W, P53230); Protein UPS1, mitochondrial (UPS1, YLR193C, Q05776); Lysophosphatidic acid:oleoyl-CoA acyltransferase 1 (LOA1, YPR139C, Q06508); Mitochondrial distribution and morphology protein 12 (MDM12, YOL009C, Q92328)

Metabolites
Coenzyme A; Glycerol 3-phosphate; Pyrophosphate; LPA(16:0/0:0); Cytidine triphosphate; Palmityl-CoA; Dihydroxyacetone phosphate; Cytidine monophosphate; NADPH; NADP; hexadec-2-enoyl-CoA; palmitoyl-CoA; hydron; water; phosphate; PA(16:0/16:1(9Z)); CL(14:0/14:0/16:0/24:1(11Z)); 1-MLCL(0:0/14:0/14:0/16:0); 2-MLCL(14:0/14:0/16:0/0:0); CDP-DG(14:0/14:0); CDP-DG(16:0/24:1(11Z)); PA(14:0/14:0); PG(14:0/14:0); Glycerone phosphate; PGP(14:0/14:0)